phosphopantothenate biosynthesis I in an organism or community that the file does not name
Subsystem of SRR22360819_bin.12 (ParkinsonLab/Chicken_microbiome), a genome-scale metabolic model of an organism or community that the file does not name. It holds 3 reactions and 1 gene.

1. ATP:pantothenate 4'-phosphotransferase (rxn02128_c0), EC 2.7.1.33
   ATP + Pantetheine → H+ + ADP + Phosphopantetheine  (cytosol)
   Genes: k141_36909_10165_10926
   KEGG R02971; MetaNetX MNXR95885

2. ATP:pantothenate 4'-phosphotransferase (rxn03047_c0), EC 2.7.1.33
   ATP + N-Pantothenoylcysteine → H+ + ADP + (R)-4'-Phosphopantothenoyl-L-cysteine  (cytosol)
   Genes: k141_36909_10165_10926
   KEGG R04391; MetaNetX MNXR95866

3. ATP:pantothenate 4'-phosphotransferase (rxn12510_c0), EC 2.7.1.33
   ATP + PAN → H+ + ADP + 4-phosphopantothenate  (cytosol)
   Genes: k141_36909_10165_10926
   KEGG R03018; MetaNetX MNXR103050